Cardiolipin Biosynthesis CL(18:0/20:2(11Z,14Z)/20:4(5Z,8Z,11Z,14Z)/22:5(4Z,7Z,10Z,13Z,16Z)) (SMP0213118)

Organism: Homo sapiens
Category: Metabolite Pathway / Metabolic

Description:
Cardiolipin (CL) is an important component of the inner mitochondrial membrane where it constitutes about 20% of the total lipid composition. It is essential for the optimal function of numerous enzymes that are involved in mitochondrial energy metabolism (Wikipedia). Cardiolipin biosynthesis occurs mainly in the mitochondria, but there also exists an alternative synthesis route for CDP-diacylglycerol that takes place in the endoplasmic reticulum. This second route may supplement this pathway. All membrane-localized enzymes are coloured dark green in the image. First, dihydroxyacetone phosphate (or glycerone phosphate) from glycolysis is used by the cytosolic enzyme glycerol-3-phosphate dehydrogenase [NAD(+)] to synthesize sn-glycerol 3-phosphate. Second, the mitochondrial outer membrane enzyme glycerol-3-phosphate acyltransferase esterifies an acyl-group to the sn-1 position of sn-glycerol 3-phosphate to form 1-acyl-sn-glycerol 3-phosphate (lysophosphatidic acid or LPA). Third, the enzyme 1-acyl-sn-glycerol-3-phosphate acyltransferase converts LPA into phosphatidic acid (PA or 1,2-diacyl-sn-glycerol 3-phosphate) by esterifying an acyl-group to the sn-2 position of the glycerol backbone. PA is then transferred to the inner mitochondrial membrane to continue cardiolipin synthesis. Fourth, magnesium-dependent phosphatidate cytidylyltransferase catalyzes the conversion of PA into CDP-diacylglycerol. Fifth, CDP-diacylglycerol--glycerol-3-phosphate 3-phosphatidyltransferase synthesizes phosphatidylglycerophosphate (PGP). Sixth, phosphatidylglycerophosphatase and protein-tyrosine phosphatase dephosphorylates PGP to form phosphatidylglycerol (PG). Last, cardiolipin synthase catalyzes the synthesis of cardiolipin by transferring a phosphatidyl group from a second CDP-diacylglycerol to PG. It requires a divalent metal cation cofactor.

Reactions among these elements:
1. Dihydroxyacetone phosphate + NADH => Glycerol 3-phosphate + NAD; catalysed by Glycerol-3-phosphate dehydrogenase [NAD(+)], cytoplasmic (GPD1)
2. LysoPA(18:0/0:0) + Eicosadienoyl-CoA => Coenzyme A + PA(18:0/20:2(11Z,14Z)); catalysed by 1-Acyl-sn-glycerol-3-phosphate acyltransferase epsilon

Proteins:
Glycerol-3-phosphate dehydrogenase [NAD(+)], cytoplasmic (GPD1, P21695); 1-Acyl-sn-glycerol-3-phosphate acyltransferase epsilon (AGPAT5, Q9NUQ2); Phosphatidate cytidylyltransferase 2 (CDS2, O95674); CDP-diacylglycerol--glycerol-3-phosphate 3-phosphatidyltransferase, mitochondrial (PGS1, Q32NB8); Phosphatidylglycerophosphatase and protein-tyrosine phosphatase 1 (PTPMT1, Q8WUK0); Cardiolipin synthase (CRLS1, Q9UJA2); Glycerol-3-phosphate acyltransferase

Genes in the diagram:
GPAM

Metabolites:
CDP-DG(20:4(5Z,8Z,11Z,14Z)/22:5(4Z,7Z,10Z,13Z,16Z)); Coenzyme A; Cytidine monophosphate; Cytidine triphosphate; Dihydroxyacetone phosphate; Eicosadienoyl-CoA; Glycerol 3-phosphate; Heptadecanoyl-CoA; Hydrogen Ion; LysoPA(18:0/0:0); NAD; NADH; PA(18:0/20:2(11Z,14Z)); PG(16:0/16:0); Phosphate; Pyrophosphate; Water

References:
PMID 16678169, PMID 21173190, PMID 22409430, PMID 16460752, PMID 24549054, PMID 7772607, PMID 14702039, PMID 17974005